One subsystem of Path2Models BMID000000141546, a genome-scale metabolic model of Methanocaldococcus fervens (strain DSM 4213 / JCM 157852 / AG86): 13 reactions and 13 genes.
The model assigns no subsystems; reactions are grouped by the KEGG pathway of their KEGG reaction, so a group may be only a fragment of its pathway. Arrows are two-way because the pipeline did not curate directions.

reaction | equation | compartment | EC | gene rule | PMID
L-aspartate:NADP+ oxidoreductase (deaminating) | H(+) + H(+) + Iminoaspartate + NADPH <-> L-aspartate(1-) + NADP(+) | intracellular | 1.4.1.21 | MEFER_RS00305 [Mefer_0063] | -
L-aspartate:NAD+ oxidoreductase (deaminating) | H(+) + H(+) + NADH(2-) + Iminoaspartate <-> L-aspartate(1-) + NAD(+) | intracellular | 1.4.1.21 | MEFER_RS00305 [Mefer_0063] | -
L-aspartate:oxygen oxidoreductase | H(+) + hydrogen peroxide + Iminoaspartate <-> dioxygen + L-aspartate(1-) | intracellular | 1.4.3.16 | MEFER_RS00305 [Mefer_0063] | -
deamido-NAD+:ammonia ligase (AMP-forming) | H(+) + diphosphate(3-) + AMP + NAD(+) <-> NH4(+) + ATP + deamido-NAD(2-) | intracellular | 6.3.1.5, 6.3.5.1 | MEFER_RS03340 [Mefer_0664] or MetaCyc_GHUI_678_MONOMER | -
ATP:nicotinamide-nucleotide adenylyltransferase | H(+) + nicotinate beta-D-ribonucleotide + ATP <-> diphosphate(3-) + deamido-NAD(2-) | intracellular | 2.7.7.1, 2.7.7.18 | MEFER_RS03960 [Mefer_0787] | -
Deamido-NAD+:L-glutamine amido-ligase (AMP-forming) | H2O + ATP + deamido-NAD(2-) + L-glutamine zwitterion <-> H(+) + diphosphate(3-) + AMP + NAD(+) + L-glutamate | intracellular | 6.3.1.5, 6.3.5.1 | MEFER_RS03340 [Mefer_0664] | -
ATP:nicotinamide-nucleotide adenylyltransferase | H(+) + ATP + beta-nicotinamide D-ribonucleotide <-> diphosphate(3-) + NAD(+) | intracellular | 2.7.7.1, 2.7.7.18 | MEFER_RS03960 [Mefer_0787] or MetaCyc_GHUI_802_MONOMER | -
ATP:NAD+ 2'-phosphotransferase | H(+) + NADP(+) + ADP <-> ATP + NAD(+) | intracellular | 2.7.1.23 | MEFER_RS00315 [Mefer_0065] or MetaCyc_GHUI_65_MONOMER | -
NADPH:NAD+ oxidoreductase | NADPH + NAD(+) <-> NADH(2-) + NADP(+) | intracellular | 1.6.1.1, 1.6.1.2 | MEFER_RS00315 [Mefer_0065] | -
Nicotinate-nucleotide:pyrophosphate phosphoribosyltransferase (carboxylating) | 2 H(+) + 5-phosphoribosyl diphosphate + quinolinate(2-) <-> diphosphate(3-) + CO(2) + nicotinate beta-D-ribonucleotide | intracellular | 2.4.2.19 | nadC [Mefer_0719] or MetaCyc_GHUI_733_MONOMER | -
Nicotinate D-ribonucleotide phosphohydrolase | nicotinate beta-D-ribonucleotide + H2O <-> beta-D-ribosylnicotinate + phosphate | intracellular | 3.1.3.5 | surE [Mefer_0802] | -
glycerone phosphate:iminosuccinate alkyltransferase (cyclizing) | Iminoaspartate + glycerone phosphate <-> 2 H2O + quinolinate(2-) + phosphate | intracellular | 2.5.1.72 | nadA [Mefer_1312] or MetaCyc_GHUI_1354_MONOMER | -
Nicotinamide ribonucleotide phosphohydrolase | H2O + beta-nicotinamide D-ribonucleotide <-> beta-nicotinamide D-riboside + phosphate | intracellular | 3.1.3.5 | surE [Mefer_0802] or MetaCyc_GHUI_817_MONOMER | -

Genes: MEFER_RS00305, nadA, MetaCyc_GHUI_1354_MONOMER, nadC, MetaCyc_GHUI_733_MONOMER, surE, MEFER_RS03960, MEFER_RS03340, MetaCyc_GHUI_678_MONOMER, MetaCyc_GHUI_802_MONOMER, MetaCyc_GHUI_817_MONOMER, MEFER_RS00315, MetaCyc_GHUI_65_MONOMER

Subsystem: Nicotinate and nicotinamide metabolism